A KEGG organism pathway
Organism: Bordetella pertussis CS (Prokaryotes > Bacteria > Betaproteobacteria > Bordetella)
Genes are placed on KEGG's reference pathway by orthology. The organism may not use every step.

Reactions
3-Oxo-OPC8-CoA => OPC6-CoA. OPC6-CoA + Acetyl-CoA <=> CoA + 3-Oxo-OPC8-CoA (R07891, EC 2.3.1.16). Catalysed by acetyl-CoA acyltransferase: BPTD_0675.
3-Oxo-OPC6-CoA => OPC4-CoA. OPC4-CoA + Acetyl-CoA <=> CoA + 3-Oxo-OPC6-CoA (R07895, EC 2.3.1.16). Catalysed by acetyl-CoA acyltransferase: BPTD_0675.
3-Oxo-OPC4-CoA => (+)-7-Isojasmonic acid CoA. (+)-7-Isojasmonic acid CoA + Acetyl-CoA <=> CoA + 3-Oxo-OPC4-CoA (R07899, EC 2.3.1.16). Catalysed by acetyl-CoA acyltransferase: BPTD_0675.

The pathway described above: alpha-Linolenic acid metabolism - Bordetella pertussis CS
KEGG pathway bpc00592
Class: Metabolism > Lipid metabolism
